Glycine, serine, and threonine metabolism in Saccharomyces cerevisiae
Subsystem of Lahtvee2016 - Automatically generated model for S. cerevisiae - osmo600_1 (BioModels MODEL1511100015), a genome-scale metabolic model of Saccharomyces cerevisiae. It holds 18 reactions.

1. Aspartokinase (r0547), EC 2.7.2.4
   ATP + L-aspartate => ADP + 4-phospho-L-aspartate  (cytosol)

2. Aspartate-semialdehyde dehydrogenase (r0546), EC 1.2.1.11
   NADPH + 4-phospho-L-aspartate => NADP(+) + L-aspartate 4-semialdehyde + phosphate  (cytosol)

3. Homoserine dehydrogenase (r0622), EC 1.1.1.3
   NADH + L-aspartate 4-semialdehyde => NAD(+) + L-homoserine  (cytosol)

4. Homoserine kinase (r0623), EC 2.7.1.39
   ATP + L-homoserine => ADP + O-phospho-L-homoserine  (cytosol)

5. Threonine synthase (r0624), EC 4.2.3.1
   O-phospho-L-homoserine + H2O => L-threonine + phosphate  (cytosol)

6. Threonine dehydrogenase (r0616), EC 1.1.1.103
   NAD(+) + L-threonine + H2O => NADH + acetate + glycine  (cytosol)

7. Aminomethyltransferase, mitochondrial (GCV1_2_OLD), EC 2.1.2.10
   tetrahydrofolate + NAD(+) + glycine => 5,10-methylenetetrahydrofolate + NADH + CO2 + NH3  (cytosol)

8. Serine hydroxymethyltransferase, cytosolic (r0150), EC 2.1.2.1
   tetrahydrofolate + L-serine <=> 5,10-methylenetetrahydrofolate + glycine + H2O  (cytosol)

9. Low specificity L-threonine aldolase (GLY1_OLD), EC 4.1.2.5
   acetaldehyde + glycine => L-threonine  (cytosol)

10. Alanine--glyoxylate aminotransferase 1 (YFL030W_OLD), EC 2.6.1.44
   glyoxylate + L-alanine <=> glycine + pyruvate  (cytosol)

11. D-3-phosphoglycerate dehydrogenase 1 (r0618), EC 1.1.1.95
   NAD(+) + 3-phospho-D-glycerate => NADH + 3-phosphonooxypyruvate  (cytosol)

12. Phosphoserine aminotransferase (SER1_1_OLD), EC 2.6.1.52
   3-phosphonooxypyruvate + L-glutamate => O-phosphoserine + 2-oxoglutarate  (cytosol)

13. Phosphoserine phosphatase (SER2_OLD), EC 3.1.3.3
   O-phosphoserine + H2O => L-serine + phosphate  (cytosol)

14. Cystathionine beta-synthase (CYS4_OLD), EC 4.2.1.22
   L-serine + homocysteine => L-cystathionine + H2O  (cytosol)

15. Homoserine dehydrogenase (r0621), EC 1.1.1.3
   NADPH + L-aspartate 4-semialdehyde => NADP(+) + L-homoserine  (cytosol)

16. Threonine dehydratase, mitochondrial (r0633), EC 4.3.1.19
   L-threonine => 2-oxobutanoate + NH3  (mitochondria)

17. Serine hydroxymethyltransferase, mitochondrial (r0149), EC 2.1.2.1
   tetrahydrofolate + L-serine <=> 5,10-methylenetetrahydrofolate + glycine + H2O  (mitochondria)

18. Aminomethyltransferase, mitochondrial (GCV1_1_OLD), EC 2.1.2.10
   tetrahydrofolate [mitochondria] + NAD(+) [mitochondria] + glycine [mitochondria] => 5,10-methylenetetrahydrofolate [mitochondria] + NADH [mitochondria] + CO2 [cytosol] + NH3 [cytosol]